One subsystem of AGORA2 Prevotella timonensis CRIS 5C B1, a genome-scale metabolic model of Prevotella timonensis CRIS 5C B1, version 2.01: 10 reactions and 10 genes.
Reactions are grouped by the subsystem they have in other AGORA2 strains.

1. S-adenosylhomocysteine nucleosidase reversible, EC 3.2.2.9
   S-Adenosyl-L-homocysteine + H2O <=> Adenine + S-Ribosyl-L-homocysteine  (cytoplasm)
   Genes: g.2933.peg.99 and g.2933.peg.99
   MetaNetX MNXR579

2. S-ribosylhomocysteine cleavage enzyme, EC 4.4.1.21
   S-Ribosyl-L-homocysteine => 4,5-dihydroxy-2,3-pentanedione + L-homocysteine  (cytoplasm)
   Genes: g.2933.peg.987
   MetaNetX MNXR4623

3. O-Acetyl-L-homoserine acetate-lyase, EC 2.5.1.49
   O-Acetyl-L-homoserine + Reduced thioredoxin + thiosulfate(2-) <=> Acetate + H+ + L-homocysteine + Sulfite + Oxidized thioredoxin  (cytoplasm)
   Genes: 679189.3.peg.372
   MetaNetX MNXR93985

4. L-methionine-S-oxide reductase, reversible, EC 1.8.4.13, 1.8.4.14
   L-Methionine Sulfoxide + Reduced thioredoxin <=> H2O + L-methionine + Oxidized thioredoxin  (cytoplasm)
   Genes: g.2933.peg.82
   MetaNetX MNXR83306

5. Methionine Adenosyltransferase, EC 2.5.1.6
   ATP + H2O + L-methionine => S-Adenosyl-L-methionine + phosphate + Diphosphate  (cytoplasm)
   Genes: g.2933.peg.855
   Rhea 21083; KEGG R00177; MetaNetX MNXR101407

6. O-acetylhomoserine (thiol)-lyase, EC 2.5.1.49
   O-Acetyl-L-homoserine + Hydrogen sulfide => Acetate + H+ + L-homocysteine  (cytoplasm)
   Genes: 679189.3.372.peg
   MetaNetX MNXR30666

7. cystathionine b-lyase, EC 4.4.1.8
   L-cystathionine + H2O => L-homocysteine + Ammonium + Pyruvate  (cytoplasm)
   Genes: 679189.3.464_12.peg
   MetaNetX MNXR93712

8. homoserine O-succinyltransferase, EC 2.3.1.46
   L-homoserine + Succinyl-CoA => CoA + O-Succinyl-L-homoserine  (cytoplasm)
   Genes: 679189.3.253.peg
   MetaNetX MNXR3051

9. O-succinylhomoserine lyase (H2S), irreversible, EC 4.2.99.9
   Hydrogen sulfide + O-Succinyl-L-homoserine => H+ + L-homocysteine + Succinate  (cytoplasm)
   Genes: g.2933.peg.1912
   MetaNetX MNXR32404

10. L-Serine Ammonia-Lyase Ec:4.3.1.17
   L-serine => Ammonium + Pyruvate  (cytoplasm)
   Genes: g.2933.peg.1153 and g.2933.peg.1153
   MetaNetX MNXR84190

Subsystem: Methionine and cysteine metabolism